Organism: Homo sapiens
Category: Metabolic

Steps
1. NADH + Dihydroxyacetone phosphate + Hydrogen Ion => NAD + Glycerol 3-phosphate; enzyme: Glycerol-3-phosphate dehydrogenase [NAD(+)], cytoplasmic (GPD1)
2. Docosanoyl-CoA + Glycerol 3-phosphate => Coenzyme A + LPA(22:0/0:0); enzyme: Glycerol-3-phosphate acyltransferase 1, mitochondrial (GPAM)
3. Nonadecanoyl-CoA + LPA(22:0/0:0) => Coenzyme A + PA(22:0/19:0); enzyme: 1-acyl-sn-glycerol-3-phosphate acyltransferase alpha (AGPAT1)
4. Water + PA(22:0/19:0) => DG(22:0/19:0/0:0) + Phosphate; enzyme: Phosphatidate phosphatase LPIN1 (LPIN1)
5. DG(22:0/19:0/0:0) + Isodocosanoyl-CoA => Coenzyme A + TG(22:0/19:0/i-22:0); enzyme: Diacylglycerol O-acyltransferase 1 (DGAT1)

Linked pathways
Glycolysis via Dihydroxyacetone phosphate

Proteins
Glycerol-3-phosphate acyltransferase 1, mitochondrial (GPAM, Q9HCL2); Glycerol-3-phosphate dehydrogenase [NAD(+)], cytoplasmic (GPD1, P21695); 1-acyl-sn-glycerol-3-phosphate acyltransferase alpha (AGPAT1, Q99943); Diacylglycerol O-acyltransferase 1 (DGAT1, O75907); Phosphatidate phosphatase LPIN1 (LPIN1, Q14693)

Metabolites
Coenzyme A; DG(22:0/19:0/0:0); Dihydroxyacetone phosphate; Docosanoyl-CoA; Glycerol 3-phosphate; Hydrogen Ion; Isodocosanoyl-CoA; LPA(22:0/0:0); NAD; NADH; Nonadecanoyl-CoA; PA(22:0/19:0); Phosphate; TG(22:0/19:0/i-22:0); Water

Description
A triglyceride (TG, triacylglycerol, TAG, or triacylglyceride) is an ester derived from glycerol and three fatty acids. Triglycerides are the main constituents of body fat in humans and other animals, as well as vegetable fat. They are also present in the blood to enable the bidirectional transference of adipose fat and blood glucose from the liver, and are a major component of human skin oils. (Wikipedia) De novo biosynthesis of triglycerides is also known as the phosphatidic acid pathway, and it is mainly associated with the liver and adipose tissue. All membrane-localized enzymes are coloured dark green in the image. First, dihydroxyacetone phosphate (or glycerone phosphate) from glycolysis is used by the cytosolic enzyme glycerol-3-phosphate dehydrogenase [NAD(+)] to synthesize sn-glycerol 3-phosphate. Second, the mitochondrial outer membrane enzyme glycerol-3-phosphate acyltransferase esterifies an acyl-group to the sn-1 position of sn-glycerol 3-phosphate to form 1-acyl-sn-glycerol 3-phosphate (lysophosphatidic acid or LPA). The next three steps are localized to the endoplasmic reticulum membrane. The enzyme 1-acyl-sn-glycerol-3-phosphate acyltransferase converts LPA into phosphatidic acid (1,2-diacyl-sn-glycerol 3-phosphate) by esterifying an acyl-group to the sn-2 position of the glycerol backbone. Next, magnesium-dependent phosphatidate phosphatase catalyzes the conversion of phosphatidic acid into diacylglycerol. Last, the enzyme diacylglycerol O-acyltransferase synthesizes triacylglycerol from diacylglycerol and a fatty acyl-CoA.

References
PMID 18238778, PMID 21873652, PMID 16214399, PMID 8944226, PMID 24549054, PMID 7772607, PMID 14702039, PMID 17974005

Pathway: De Novo Triacylglycerol Biosynthesis TG(22:0/19:0/i-22:0) (SMP0036186, PW037088)